Results_151006_Aerobic_0.25_iMM904_NADcorrected_1127_FTHFLm_g_m_n_c (tlawrence3/Tasmanian-Devil): Transport, Peroxisomal
Organism: Saccharomyces cerevisiae S288C
12 reactions.
The model file names no subsystems; reactions are grouped by the subsystem or pathway that their identifiers have in BiGG, VMH, KEGG or MetaCyc, so a group may be only a fragment of its pathway.

- O_Acetylcarnitine [peroxisome] -> O_Acetylcarnitine [cytosol]. Acetylcarnitine transport out of peroxisome, no gene assigned.
- 2_Oxoglutarate [cytosol] <-> 2_Oxoglutarate [peroxisome]. AKG transporter  peroxisome, no gene assigned.
- L_Aspartate [cytosol] + L_Glutamate [peroxisome] <-> L_Aspartate [peroxisome] + L_Glutamate [cytosol]. Aspartate glutamate peroxisomal shuttle, no gene assigned.
- O_Acetylcarnitine [peroxisome] + L_Carnitine [cytosol] -> O_Acetylcarnitine [cytosol] + L_Carnitine [peroxisome]. Carnitine acetylcarnitine carrier  peroxisomal, no gene assigned.
- L_Carnitine [cytosol] -> L_Carnitine [peroxisome]. Carnitine transport into peroxsiome, no gene assigned.
- L_Cystathionine [cytosol] <-> L_Cystathionine [peroxisome]. Cystathione peroxisomal transport, no gene assigned.
- Glyoxylate [cytosol] <-> Glyoxylate [peroxisome]. Glyoxylate transport  peroxisomal, no gene assigned.
- L_Homocysteine [cytosol] <-> L_Homocysteine [peroxisome]. Homocysteine peroxisomal transport via proton symport, no gene assigned.
- Oxidized_thioredoxin [cytosol] <-> Oxidized_thioredoxin [peroxisome]. Oxidized thioredoxin peroxisomal transport via diffusion, no gene assigned.
- Reduced_thioredoxin [cytosol] <-> Reduced_thioredoxin [peroxisome]. Reduced thioredoxin peroxisomal transport via diffusion, no gene assigned.
- Citrate [peroxisome] + L_Malate [cytosol] <-> Citrate [cytosol] + L_Malate [peroxisome]. Citratemalate antiport into peroxisome, no gene assigned.
- L_Malate [peroxisome] + Oxaloacetate [cytosol] <-> L_Malate [cytosol] + Oxaloacetate [peroxisome]. Malateoxaloacetate shuttle, no gene assigned.